One subsystem of The Consensus Genome-Scale Metabolic Model of Yeast (hongzhonglu/digital_cell_course), a genome-scale metabolic model of Saccharomyces cerevisiae S288C: 3 reactions.

1. bicarbonate formation
   carbon dioxide + H2O ⇌ bicarbonate + H+  (mitochondrion)
   KEGG R00132; MetaNetX MNXR100482

2. bicarbonate formation
   carbon dioxide + H2O ⇌ bicarbonate + H+  (nucleus)
   KEGG R00132; MetaNetX MNXR100482

3. bicarbonate formation
   carbon dioxide + H2O ⇌ bicarbonate + H+  (extracellular)
   KEGG R00132; MetaNetX MNXR100482

Subsystem: Nitrogen metabolism